Path2Models BMID000000141543: Inositol phosphate metabolism
Organism: Pelodictyon luteolum (strain DSM 273)
5 reactions and 4 genes.
The model assigns no subsystems; reactions are grouped by the KEGG pathway of their KEGG reaction, so a group may be only a fragment of its pathway. Arrows are two-way because the pipeline did not curate directions.

1. D-glyceraldehyde-3-phosphate aldose-ketose-isomerase, EC 5.3.1.1
   glycerone phosphate <=> D-glyceraldehyde 3-phosphate  (intracellular)
   Genes: Plut_1464 or MetaCyc_GHDM_1474_MONOMER
   KEGG R01015

2. 1D-myo-Inositol 4-phosphate phosphohydrolase, EC 3.1.3.25
   H2O + 1D-myo-inositol 4-phosphate(2-) <=> myo-inositol + phosphate  (intracellular)
   Genes: Plut_1639 or MetaCyc_GHDM_1644_MONOMER
   KEGG R01186

3. 1D-myo-Inositol 3-phosphate phosphohydrolase, EC 3.1.3.25
   H2O + 1D-myo-inositol 3-phosphate(2-) <=> myo-inositol + phosphate  (intracellular)
   Genes: Plut_1639 or MetaCyc_GHDM_1644_MONOMER
   KEGG R01187

4. 1D-myo-Inositol 1-phosphate phosphohydrolase, EC 3.1.3.25
   H2O + 1D-myo-inositol 1-phosphate(2-) <=> myo-inositol + phosphate  (intracellular)
   Genes: Plut_1639
   KEGG R01185

5. 1D-myo-inositol-3-phosphate lyase (isomerizing), EC 5.5.1.4
   beta-D-glucose 6-phosphate(2-) <=> 1D-myo-inositol 3-phosphate(2-)  (intracellular)
   KEGG R07324